Cardiolipin Biosynthesis CL(i-15:0/i-16:0/i-19:0/i-19:0) (PW604579)

Organism: Bos taurus
Category: Metabolic
Propagated by homology from PW466263

Reactions among these elements
1. Dihydroxyacetone phosphate + NADH => Glycerol 3-phosphate + NAD; catalyst: Glycerol-3-phosphate dehydrogenase [NAD(+)], cytoplasmic (GPD1)
2. Isopentadecanoyl-CoA + Glycerol 3-phosphate => Coenzyme A + LysoPA(i-15:0/0:0); catalyst: Glycerol-3-phosphate acyltransferase

Proteins
Glycerol-3-phosphate dehydrogenase [NAD(+)], cytoplasmic (GPD1, Q5EA88); Glycerol-3-phosphate dehydrogenase [NAD(+)], cytoplasmic (GPD1, Q2HJE6); Phosphatidate cytidylyltransferase 2 (CDS2, A0JNC1); CDP-diacylglycerol--glycerol-3-phosphate 3-phosphatidyltransferase, mitochondrial (PGS1, Q2KJ28); Glycerol-3-phosphate acyltransferase; 1-Acyl-sn-glycerol-3-phosphate acyltransferase epsilon; Phosphatidylglycerophosphatase and protein-tyrosine phosphatase 1; Cardiolipin synthase

Genes in the diagram
GPAM, AGPAT4, PTPMT1, CRLS1

Metabolites
CDP-DG(i-15:0/i-16:0); CDP-DG(i-19:0/i-19:0); Coenzyme A; Cytidine monophosphate; Cytidine triphosphate; Dihydroxyacetone phosphate; Glycerol 3-phosphate; Hydrogen Ion; Isohexadecanoyl-CoA; Isopentadecanoyl-CoA; LysoPA(i-15:0/0:0); NAD; NADH; PG(16:0/16:0); Phosphate; Pyrophosphate; Water

Description
Cardiolipin (CL) is an important component of the inner mitochondrial membrane where it constitutes about 20% of the total lipid composition. It is essential for the optimal function of numerous enzymes that are involved in mitochondrial energy metabolism (Wikipedia). Cardiolipin biosynthesis occurs mainly in the mitochondria, but there also exists an alternative synthesis route for CDP-diacylglycerol that takes place in the endoplasmic reticulum. This second route may supplement this pathway. All membrane-localized enzymes are coloured dark green in the image. First, dihydroxyacetone phosphate (or glycerone phosphate) from glycolysis is used by the cytosolic enzyme glycerol-3-phosphate dehydrogenase [NAD(+)] to synthesize sn-glycerol 3-phosphate. Second, the mitochondrial outer membrane enzyme glycerol-3-phosphate acyltransferase esterifies an acyl-group to the sn-1 position of sn-glycerol 3-phosphate to form 1-acyl-sn-glycerol 3-phosphate (lysophosphatidic acid or LPA). Third, the enzyme 1-acyl-sn-glycerol-3-phosphate acyltransferase converts LPA into phosphatidic acid (PA or 1,2-diacyl-sn-glycerol 3-phosphate) by esterifying an acyl-group to the sn-2 position of the glycerol backbone. PA is then transferred to the inner mitochondrial membrane to continue cardiolipin synthesis. Fourth, magnesium-dependent phosphatidate cytidylyltransferase catalyzes the conversion of PA into CDP-diacylglycerol. Fifth, CDP-diacylglycerol--glycerol-3-phosphate 3-phosphatidyltransferase synthesizes phosphatidylglycerophosphate (PGP). Sixth, phosphatidylglycerophosphatase and protein-tyrosine phosphatase dephosphorylates PGP to form phosphatidylglycerol (PG). Last, cardiolipin synthase catalyzes the synthesis of cardiolipin by transferring a phosphatidyl group from a second CDP-diacylglycerol to PG. It requires a divalent metal cation cofactor.